A KEGG organism pathway
Organism: Cupriavidus sp. P-10 (Prokaryotes > Bacteria > Betaproteobacteria > Cupriavidus)
Derived from the reference map by orthology, which does not show that the pathway is active here.
Only part of this genome's gene assignments is listed here.

## Reaction sequence 1 (genes listed for only part of it)
1) L-Glutamate => 4-Aminobutanoate. L-Glutamate <=> 4-Aminobutanoate + CO2 (R00261, EC 4.1.1.15). Catalysed by glutamate decarboxylase: panP (CTP10_R74200), panP (CTP10_R75980).
2) 4-Aminobutanoate <=> Succinate semialdehyde. 4-Aminobutanoate + 2-Oxoglutarate <=> Succinate semialdehyde + L-Glutamate (R01648, EC 2.6.1.19). Catalysed by 4-aminobutyrate aminotransferase: gabT (CTP10_R42480); 4-aminobutyrate aminotransferase / (S)-3-amino-2-methylpropionate transaminase / 5-aminovalerate transaminase: gabT (CTP10_R72180).
3) Succinate semialdehyde => Succinate. Reaction R00713 or R00714.

## Further reactions
- Acetyl-CoA <=> Acetoacetyl-CoA. 2 Acetyl-CoA <=> CoA + Acetoacetyl-CoA (R00238, EC 2.3.1.9). Catalysed by acetyl-CoA C-acetyltransferase: CTP10_R01160, CTP10_R12530, CTP10_R12580, CTP10_R15110, CTP10_R15580, CTP10_R37230, CTP10_R48210, CTP10_R49080, CTP10_R49090, CTP10_R49270, CTP10_R63110, bktB (CTP10_R80510).
- (S)-3-Hydroxy-3-methylglutaryl-CoA => Acetoacetate + Acetyl-CoA. (S)-3-Hydroxy-3-methylglutaryl-CoA <=> Acetyl-CoA + Acetoacetate (R01360, EC 4.1.3.4). Catalysed by hydroxymethylglutaryl-CoA lyase: CTP10_R01310, CTP10_R46990.
- Succinate <=> Fumarate. Quinone + Succinate <=> Hydroquinone + Fumarate (R02164, EC 1.3.5.1). Catalysed by succinate dehydrogenase iron-sulfur subunit: CTP10_R15710; succinate dehydrogenase cytochrome b subunit: sdhC (CTP10_R15740), sdhC (CTP10_R23090); succinate dehydrogenase membrane anchor subunit: sdhD (CTP10_R15730), sdhD (CTP10_R23080); succinate dehydrogenase flavoprotein subunit: CTP10_R60550; succinate dehydrogenase iron-sulfur subunit: CTP10_R60520; succinate dehydrogenase subunit C: CTP10_R60530; succinate dehydrogenase subunit D: CTP10_R60540.
- Pyruvate => (S)-2-Acetolactate. (S)-2-Acetolactate + CO2 <=> 2 Pyruvate (R00226, EC 2.2.1.6). Catalysed by acetolactate synthase I/II/III large subunit: CTP10_R42510; acetolactate synthase I/III small subunit: ilvN (CTP10_R09080).
- Butanal => Butanoyl-CoA. Butanal + CoA + NAD+ <=> Butanoyl-CoA + NADH + H+ (R01172, EC 1.2.1.10, 1.2.1.87). Catalysed by acetaldehyde dehydrogenase: CTP10_R37990; acetaldehyde/propanal dehydrogenase: CTP10_R38460.
- Butanoyl-CoA => Crotonoyl-CoA. Butanoyl-CoA + FAD <=> FADH2 + Crotonoyl-CoA (R01175, EC 1.3.8.1). Catalysed by butyryl-CoA dehydrogenase: CTP10_R01180.
- Crotonoyl-CoA <=> (S)-3-Hydroxybutanoyl-CoA. (S)-3-Hydroxybutanoyl-CoA <=> Crotonoyl-CoA + H2O (R03026, EC 4.2.1.150). Catalysed by short-chain-enoyl-CoA hydratase: CTP10_R77500.
- Maleic acid <=> Fumarate (R01087, EC 5.2.1.1). Catalysed by maleate isomerase: CTP10_R71660.

The pathway described above: Butanoate metabolism - Cupriavidus sp. P-10
KEGG pathway cupp00650
Class: Metabolism > Carbohydrate metabolism
